Nicotinate and nicotinamide metabolism - Mesorhizobium sp. INR15
KEGG pathway meir00760
Organism: Mesorhizobium sp. INR15 (Prokaryotes > Bacteria > Alphaproteobacteria > Hyphomicrobiales)
Genes are placed on KEGG's reference pathway by orthology. The organism may not use every step.
Only part of this genome's gene assignments is listed here.
Class: Metabolism > Metabolism of cofactors and vitamins

Reactions
Maleic acid <=> Fumarate (R01087, EC 5.2.1.1). Catalysed by maleate isomerase: eutA (GA829_14895).
Iminoaspartate => Quinolinate. Quinolinate + 2 H2O + Orthophosphate <=> Iminoaspartate + Glycerone phosphate (R04292, EC 2.5.1.72). Catalysed by quinolinate synthase: nadA (GA829_14365).
Nicotinate D-ribonucleotide <=> Nicotinate. Nicotinate D-ribonucleotide + Diphosphate + ADP + Orthophosphate <=> Nicotinate + 5-Phospho-alpha-D-ribose 1-diphosphate + ATP + H2O + H+ (R01724, EC 6.3.4.21). Catalysed by nicotinate phosphoribosyltransferase: pncB (GA829_03065).
Nicotinate D-ribonucleotide => Nicotinate D-ribonucleoside. Nicotinate D-ribonucleotide + H2O <=> Nicotinate D-ribonucleoside + Orthophosphate (R03346, EC 3.1.3.5). Catalysed by 5'/3'-nucleotidase: surE (GA829_19430).
Deamino-NAD+ => Nicotinate D-ribonucleotide. Deamino-NAD+ + H2O <=> AMP + Nicotinate D-ribonucleotide (R03004, EC 3.6.1.22, 3.6.1.9). Catalysed by NAD+ diphosphatase: nudC (GA829_00345); nucleoside triphosphate diphosphatase: mazG (GA829_22650).
Nicotinamide => Nicotinate. Nicotinamide + H2O <=> Nicotinate + Ammonia (R01268, EC 3.5.1.19). Catalysed by nicotinamidase/pyrazinamidase: pncA (GA829_03020).
NAD+ => Nicotinamide D-ribonucleotide. NAD+ + H2O <=> AMP + Nicotinamide D-ribonucleotide (R00103, EC 3.6.1.22, 3.6.1.9). Catalysed by NAD+ diphosphatase: nudC; nucleoside triphosphate diphosphatase: mazG.
Nicotinamide D-ribonucleotide => Nicotinamide-beta-riboside. Nicotinamide D-ribonucleotide + H2O <=> Nicotinamide-beta-riboside + Orthophosphate (R02323, EC 3.1.3.5). Catalysed by 5'/3'-nucleotidase: surE.
